One subsystem of Path2Models BMID000000141391, a genome-scale metabolic model of Rhodobacter capsulatus (strain ATCC BAA-309 / NBRC 16581 / SB1003): 11 reactions and 18 genes.
The model assigns no subsystems; reactions are grouped by the KEGG pathway of their KEGG reaction, so a group may be only a fragment of its pathway. Arrows are two-way because the pipeline did not curate directions.

reaction | equation | compartment | EC | gene rule | PMID
Chloroacetic acid halidohydrolase | H(+) + glycolate + Cl(-) ⇌ chloroacetate + H2O | intracellular | 3.8.1.10, 3.8.1.2, 3.8.1.3, 3.8.1.9 | RCAP_RS17140 [RCAP_rcc03464] | -
Chloroacetaldehyde:NAD+ oxidoreductase | 2 H(+) + NADH(2-) + chloroacetate ⇌ chloroacetaldehyde + H2O + NAD(+) | intracellular | 1.2.1.-, 1.2.1.3 | RCAP_RS01450 [RCAP_rcc00282] or RCAP_RS02745 [RCAP_rcc00544] or amaB [RCAP_rcc01470] or RCAP_RS10010 [RCAP_rcc02015] | -
2-chloroethanol:cytochrome c oxidoreductase | 2 H(+) + chloroacetaldehyde + 2 ferrocytochrome c ⇌ 2 ferricytochrome c + 2-chloroethanol | intracellular | 1.1.2.8 | RCAP_RS06900 [RCAP_rcc01396] or RCAP_RS08215 [RCAP_rcc01657] | -
2-chloroethanol:cytochrome c oxidoreductase | 2 H(+) + 2 a reduced cytochrome cL + chloroacetaldehyde ⇌ 2-chloroethanol + 2 Cytochrome cL | intracellular | 1.1.2.7 | RCAP_RS06900 [RCAP_rcc01396] or RCAP_RS08215 [RCAP_rcc01657] | -
trans-3-Chloro-2-propene-1-ol:NAD+ oxidoreductase | H(+) + NADH(2-) + trans-3-Chloroallyl aldehyde ⇌ 3-chloroprop-2-en-1-ol + NAD(+) | intracellular | 1.1.1.1 | RCAP_RS04350 [RCAP_rcc00869] | -
cis-3-chloro-2-propene-1-ol:NAD+ oxidoreductase | H(+) + NADH(2-) + cis-3-Chloroallyl aldehyde ⇌ cis-3-chloroprop-2-en-1-ol + NAD(+) | intracellular | 1.1.1.1 | RCAP_RS04350 [RCAP_rcc00869] | -
toluene dioxygenase | 4 H(+) + 3 Cl(-) + glyoxylate + NAD(+) ⇌ H(+) + NADH(2-) + trichloroethene + H2O + dioxygen | intracellular | 1.14.12.11 | RCAP_RS16880 [RCAP_rcc03412] | -
toluene dioxygenase | 5 H(+) + 2 formate + 3 Cl(-) + NAD(+) ⇌ H(+) + NADH(2-) + trichloroethene + 2 H2O + dioxygen | intracellular | 1.14.12.11 | RCAP_RS16880 [RCAP_rcc03412] | -
reduced ferredoxin:acetylene oxidoreductase (ATP-hydrolysing) | 2 H(+) + reduced ferredoxin + H2O + ATP + acetylene ⇌ oxidized ferredoxin + ADP + phosphate + ethene | intracellular | 1.18.6.1 | nifK [RCAP_rcc00570] or nifD [RCAP_rcc00571] or nifH [RCAP_rcc00572] or nifH [RCAP_rcc00585] or anfD [RCAP_rcc00586] or anfG [RCAP_rcc00587] or anfK [RCAP_rcc00588] or RCAP_RS11050 [RCAP_rcc02234] or RCAP_RS11060 [RCAP_rcc02236] or nifW [RCAP_rcc03268] | -
R05237 | H2O + trans-3-Chloroallyl aldehyde ⇌ 2 H(+) + 3-chloroacrylate | intracellular | 1.2.1.3 | RCAP_RS01450 [RCAP_rcc00282] or RCAP_RS02745 [RCAP_rcc00544] or amaB [RCAP_rcc01470] or RCAP_RS10010 [RCAP_rcc02015] | -
R05238 | H2O + cis-3-Chloroallyl aldehyde ⇌ 2 H(+) + cis-3-Chloroacrylic acid | intracellular | 1.2.1.3 | RCAP_RS01450 [RCAP_rcc00282] or RCAP_RS02745 [RCAP_rcc00544] or amaB [RCAP_rcc01470] or RCAP_RS10010 [RCAP_rcc02015] | -

Genes: RCAP_RS17140, nifK, nifD, nifH, anfD, anfG, anfK, RCAP_RS11050, RCAP_RS11060, nifW, RCAP_RS04350, RCAP_RS01450, RCAP_RS02745, amaB, RCAP_RS10010, RCAP_RS06900, RCAP_RS08215, RCAP_RS16880

Subsystem: Chloroalkane and chloroalkene degradation